One subsystem of Path2Models BMID000000140839, a genome-scale metabolic model of Shewanella piezotolerans (strain WP3 / JCM 13877): 78 reactions and 92 genes.
The model assigns no subsystems; reactions are grouped by the KEGG pathway of their KEGG reaction, so a group may be only a fragment of its pathway. Arrows are two-way because the pipeline did not curate directions.

- UDP + ADP <=> ATP + UMP(2-) in the intracellular. ATP:UMP phosphotransferase (EC 2.7.4.14, 2.7.4.22, 2.7.4.25, 2.7.4.4), encoded by swp_3520 or swp_2489 or MetaCyc_GH6V_3428_MONOMER or MetaCyc_GH6V_2438_MONOMER.
- uracil + 5-phosphoribosyl diphosphate <=> diphosphate(3-) + UMP(2-) in the intracellular. UMP:diphosphate phospho-alpha-D-ribosyltransferase (EC 2.4.2.9), encoded by swp_1819 or MetaCyc_GH6V_1764_MONOMER.
- orotate + 5-phosphoribosyl diphosphate <=> diphosphate(3-) + orotidine 5'-phosphate(3-) in the intracellular. Orotidine-5'-phosphate:diphosphate phospho-alpha-D-ribosyl-transferase (EC 2.4.2.10), encoded by swp_2197 or MetaCyc_GH6V_2142_MONOMER.
- H(+) + orotidine 5'-phosphate(3-) <=> CO(2) + UMP(2-) in the intracellular. orotidine-5'-phosphate carboxy-lyase (UMP-forming) (EC 4.1.1.23), encoded by swp_2494 or MetaCyc_GH6V_2443_MONOMER.
- H(+) + ADP + UMP(2-) <=> uridine + ATP in the intracellular. ATP:uridine 5'-phosphotransferase (EC 2.7.1.48), encoded by swp_2836 or MetaCyc_GH6V_2777_MONOMER.
- 2 H(+) + UDP + UMP(2-) <=> UTP (3-) + uridine in the intracellular. UTP:uridine 5'-phosphotransferase (EC 2.7.1.48), encoded by swp_2836.
- H(+) + uridine + GTP <=> H(+) + GDP(2-) + UMP(2-) in the intracellular. GTP:uridine 5'-phosphotransferase (EC 2.7.1.48), encoded by swp_2836 or MetaCyc_GH6V_2777_MONOMER.
- H(+) + cytidine + GTP <=> H(+) + GDP(2-) + CMP in the intracellular. GTP:cytidine 5'-phosphotransferase (EC 2.7.1.-, 2.7.1.48), encoded by swp_2836.
- 2 H(+) + UMP(2-) + IDP <=> uridine + ITP(3-) in the intracellular. ITP:uridine 5'-phosphotransferase (EC 2.7.1.48), encoded by swp_2836.
- 2 H(+) + CMP + IDP <=> cytidine + ITP(3-) in the intracellular. ITP:cytidine 5'-phosphotransferase (EC 2.7.1.48), encoded by swp_2836.
- H(+) + CMP + ADP <=> ATP + cytidine in the intracellular. ATP:cytidine 5'-phosphotransferase (EC 2.7.1.-, 2.7.1.48, 2.7.1.76), encoded by swp_2836.
- 2 H(+) + UDP + CMP <=> UTP (3-) + cytidine in the intracellular. UTP:cytidine 5'-phosphotransferase (EC 2.7.1.48), encoded by swp_2836.
- H(+) + CMP + dADP <=> dATP + cytidine in the intracellular. dATP:cytidine 5'-phosphotransferase (EC 2.7.1.48), encoded by swp_2836.
- 2 H(+) + CMP + dGDP <=> cytidine + dGTP(3-) in the intracellular. dGTP:cytidine 5'-phosphotransferase (EC 2.7.1.48), encoded by swp_2836.
- 2 H(+) + dTDP + CMP <=> cytidine + dTTP(3-) in the intracellular. dTTP:cytidine 5'-phosphotransferase (EC 2.7.1.48), encoded by swp_2836.
- 2 H(+) + CMP + dCDP <=> cytidine + dCTP(3-) in the intracellular. dCTP:cytidine 5'-phosphotransferase (EC 2.7.1.48), encoded by swp_2836.
- 2 H(+) + CMP + dUDP <=> cytidine + dUTP(3-) in the intracellular. dUTP:cytidine 5'-phosphotransferase (EC 2.7.1.48), encoded by swp_2836.
- H2O + CMP <=> cytidine + phosphate in the intracellular. Cytidine-5'-monophosphate phosphohydrolase (EC 3.1.3.1, 3.1.3.2, 3.1.3.5), encoded by swp_1361 or swp_1445 or swp_2520 or swp_2620 or swp_2845 or swp_4438.
- H(+) + H2O + cytidine <=> NH4(+) + uridine in the intracellular. Cytidine aminohydrolase (EC 3.5.4.5), encoded by swp_3037 or MetaCyc_GH6V_2971_MONOMER.
- 2 H(+) + CTP(3-) + ADP + phosphate <=> UTP (3-) + NH4(+) + ATP in the intracellular. UTP:ammonia ligase (ADP-forming) (EC 6.3.4.2), encoded by swp_1355.
- H(+) + H2O + dCMP(2-) <=> NH4(+) + dUMP in the intracellular. dCMP aminohydrolase (EC 3.5.4.12, 3.5.4.14), encoded by swp_0954 or MetaCyc_GH6V_919_MONOMER.
- H2O + dUTP(3-) <=> H(+) + diphosphate(3-) + dUMP in the intracellular. dUTP nucleotidohydrolase (EC 3.6.1.19, 3.6.1.23), encoded by swp_2201 or swp_3678 or MetaCyc_GH6V_2146_MONOMER.
- dUDP + ADP <=> dUMP + ATP in the intracellular. ATP:dUMP phosphotransferase (EC 2.7.4.14, 2.7.4.22, 2.7.4.25, 2.7.4.4, 2.7.4.9, 2.7.4.-), encoded by swp_2832.
- H(+) + dUMP + ADP <=> ATP + 2'-deoxyuridine in the intracellular. ATP:deoxyuridine 5'-phosphotransferase (EC 2.7.1.21, 2.7.1.76), encoded by swp_3468 or MetaCyc_GH6V_3379_MONOMER.
- H(+) + H2O + 2'-deoxycytidine <=> NH4(+) + 2'-deoxyuridine in the intracellular. Deoxycytidine aminohydrolase (EC 3.5.4.14, 3.5.4.5), encoded by swp_3037 or MetaCyc_GH6V_2971_MONOMER.
- 2'-deoxyuridine + phosphate <=> uracil + 2-deoxy-alpha-D-ribose 1-phosphate(2-) in the intracellular. deoxyuridine:orthophosphate 2-deoxy-D-ribosyltransferase (EC 2.4.2.1, 2.4.2.2, 2.4.2.23, 2.4.2.4), encoded by swp_0461 or swp_1232 or swp_4435 or swp_1230 or MetaCyc_GH6V_1185_MONOMER.
- thymidine + phosphate <=> thymine + 2-deoxy-alpha-D-ribose 1-phosphate(2-) in the intracellular. thymidine:phosphate deoxy-alpha-D-ribosyltransferase (EC 2.4.2.2, 2.4.2.4), encoded by swp_1230 or MetaCyc_GH6V_1185_MONOMER.
- uridine + phosphate <=> uracil + alpha-D-ribose 1-phosphate(2-) in the intracellular. Uridine:phosphate alpha-D-ribosyltransferase (EC 2.4.2.2, 2.4.2.3), encoded by swp_4702 or MetaCyc_GH6V_4559_MONOMER.
- H(+) + H2O + cytosine <=> NH4(+) + uracil in the intracellular. Cytosine aminohydrolase (EC 3.5.4.1), encoded by MetaCyc_GH6V_1413_MONOMER.
- H(+) + H2O + dCTP(3-) <=> NH4(+) + dUTP(3-) in the intracellular. dCTP aminohydrolase (EC 3.5.4.13, 3.5.4.14), no gene assigned.
- 2 H(+) + dUDP + UMP(2-) <=> uridine + dUTP(3-) in the intracellular. dUTP:uridine 5'-phosphotransferase (EC 2.7.1.48), encoded by swp_2836.
- thioredoxin disulfide + H2O + dUTP(3-) <=> UTP (3-) + thioredoxin in the intracellular. 2'-Deoxyuridine 5'-triphosphate:oxydized-thioredoxin 2'-oxidoreductase (EC 1.17.4.2), encoded by swp_3165.
- thioredoxin + UDP <=> thioredoxin disulfide + H2O + dUDP in the intracellular. 2'-Deoxyuridine 5'-diphosphate:oxidized-thioredoxin 2'-oxidoreductase (EC 1.17.4.1), encoded by swp_2476 or swp_2478 or MetaCyc_GH6V_2427_MONOMER or MetaCyc_GH6V_2428_MONOMER.
- H(+) + ATP + dUDP <=> dUTP(3-) + ADP in the intracellular. ATP:dUDP phosphotransferase (EC 2.7.4.6), encoded by swp_1704 or MetaCyc_GH6V_1654_MONOMER.
- H(+) + thioredoxin disulfide + NADPH <=> thioredoxin + NADP(+) in the intracellular. NADPH:oxidized-thioredoxin oxidoreductase (EC 1.6.4.5, 1.8.1.9), encoded by swp_2466 or MetaCyc_GH6V_2417_MONOMER.
- thioredoxin + CTP(3-) <=> thioredoxin disulfide + H2O + dCTP(3-) in the intracellular. 2'-Deoxyuridine 5'-triphosphate:oxydized-thioredoxin 2'-oxidoreductase (EC 1.17.4.2), encoded by swp_3165.
- 2 H(+) + dCDP + UMP(2-) <=> uridine + dCTP(3-) in the intracellular. dCTP:uridine 5'-phosphotransferase (EC 2.7.1.48), encoded by swp_2836.
- H(+) + ATP + dCDP <=> dCTP(3-) + ADP in the intracellular. ATP:dCDP phosphotransferase (EC 2.7.4.6), encoded by swp_1704 or MetaCyc_GH6V_1654_MONOMER.
- diphosphate(3-) + DNA <=> dCTP(3-) + DNA in the intracellular. Deoxycytidine triphosphate:DNA deoxynucleotidyltransferase (DNA-directed) (EC 2.7.7.7), encoded by swp_0016 or swp_0906 or swp_1716 or swp_1976 or swp_2303 or swp_2688 or swp_2831 or swp_3319 or swp_3506 or swp_3917 or swp_5074.
- diphosphate(3-) + DNA <=> dTTP(3-) + DNA in the intracellular. deoxythymidine triphosphate:DNA deoxynucleotidyltransferase (DNA-directed) (EC 2.7.7.7), encoded by swp_0016 or swp_0906 or swp_1716 or swp_1976 or swp_2303 or swp_2688 or swp_2831 or swp_3319 or swp_3506 or swp_3917 or swp_5074.
- 2 H(+) + dTDP + UMP(2-) <=> uridine + dTTP(3-) in the intracellular. dTTP:uridine 5'-phosphotransferase (EC 2.7.1.48), encoded by swp_2836.
- H(+) + dTDP + ATP <=> dTTP(3-) + ADP in the intracellular. ATP:dTDP phosphotransferase (EC 2.7.4.6), encoded by swp_1704 or MetaCyc_GH6V_1654_MONOMER.
- H(+) + dADP + UMP(2-) <=> dATP + uridine in the intracellular. dATP:uridine 5'-phosphotransferase (EC 2.7.1.48), encoded by swp_2836.
- 2 H(+) + dGDP + UMP(2-) <=> uridine + dGTP(3-) in the intracellular. dGTP:uridine 5'-phosphotransferase (EC 2.7.1.48), encoded by swp_2836.
- H2O + UMP(2-) <=> uridine + phosphate in the intracellular. Uridine 5'-monophosphate phosphohydrolase (EC 3.1.3.1, 3.1.3.2, 3.1.3.25, 3.1.3.31, 3.1.3.5, 3.1.4.16), encoded by swp_1361 or swp_1445 or swp_2520 or swp_2620 or swp_2845 or swp_4438.
- thioredoxin + CDP <=> thioredoxin disulfide + H2O + dCDP in the intracellular. 2'-Deoxycytidine diphosphate:oxidized-thioredoxin 2'-oxidoreductase (EC 1.17.4.1), encoded by swp_2476 or swp_2478.
- dCDP + ADP <=> dCMP(2-) + ATP in the intracellular. ATP:dCMP phosphotransferase (EC 2.7.4.14, 2.7.4.25, 2.7.4.-), encoded by swp_2489 or MetaCyc_GH6V_2438_MONOMER.
- H2O + dCMP(2-) <=> 2'-deoxycytidine + phosphate in the intracellular. 2'-Deoxycytidine 5'-monophosphate phosphohydrolase (EC 3.1.3.-, 3.1.3.5), encoded by swp_1361 or swp_1445 or swp_2520 or swp_2620 or swp_2845 or swp_4438.
- H2O + dCDP <=> H(+) + dCMP(2-) + phosphate in the intracellular. dCDP nucleotidohydrolase (EC 3.6.1.12, 3.6.1.15, 3.6.1.19, 3.6.1.6, 3.6.1.9), encoded by swp_2489.
- diphosphate(3-) + A 3'-phosphopolynucleotide <=> UTP (3-) + A 3'-phosphopolynucleotide in the intracellular. UTP:RNA uridylyltransferase (EC 2.7.7.48, 2.7.7.52, 2.7.7.6), encoded by swp_0320 or swp_2003 or swp_2004 or swp_2036.
- UDP + A 3'-phosphopolynucleotide <=> A 3'-phosphopolynucleotide + phosphate in the intracellular. polyribonucleotide:phosphate uridylyltransferase (EC 2.7.7.8), encoded by swp_1223.
- A 3'-phosphopolynucleotide + CTP(3-) <=> diphosphate(3-) + A 3'-phosphopolynucleotide in the intracellular. CTP:RNA cytidylyltransferase (DNA-directed) (EC 2.7.7.48, 2.7.7.6), encoded by swp_0320 or swp_2003 or swp_2004 or swp_2036.
- CDP + A 3'-phosphopolynucleotide <=> A 3'-phosphopolynucleotide + phosphate in the intracellular. polyribonucleotide:phosphate cytidylyltransferase (EC 2.7.7.8), encoded by swp_1223.
- H(+) + diphosphate(3-) + UMP(2-) <=> UTP (3-) + H2O in the intracellular. Uridine triphosphate pyrophosphohydrolase (EC 3.1.3.31, 3.1.4.1, 3.6.1.19, 3.6.1.23, 3.6.1.8, 3.6.1.9), encoded by swp_1354 or swp_3678.
- H(+) + UDP + ATP <=> UTP (3-) + ADP in the intracellular. ATP:UDP phosphotransferase (EC 2.7.4.6), encoded by swp_1704.
- 2 H(+) + CTP(3-) + ADP + L-glutamate + phosphate <=> UTP (3-) + H2O + ATP + L-glutamine zwitterion in the intracellular. UTP:L-glutamine amido-ligase (ADP-forming) (EC 6.3.4.2), encoded by swp_1355 or MetaCyc_GH6V_1304_MONOMER.
- H2O + 2 ATP + L-glutamine zwitterion + bicarbonate <=> 2 H(+) + carbamoyl phosphate(2-) + 2 ADP + L-glutamate + phosphate in the intracellular. hydrogen-carbonate:L-glutamine amido-ligase (ADP-forming, carbamate-phosphorylating) (EC 6.3.5.5), encoded by swp_1201 or swp_1202 or MetaCyc_GH6V_1158_MONOMER.
- H(+) + N-carbamoyl-L-aspartate(2-) + phosphate <=> carbamoyl phosphate(2-) + L-aspartate(1-) in the intracellular. carbamoyl-phosphate:L-aspartate carbamoyltransferase (EC 2.1.3.2), encoded by swp_1130 or MetaCyc_GH6V_1088_MONOMER or MetaCyc_GH6V_1159_MONOMER.
- H(+) + H(+) + UDP + phosphate <=> UTP (3-) + H2O in the intracellular. UTP phosphohydrolase (EC 3.1.3.31, 3.1.3.8, 3.6.1.15, 3.6.1.28, 3.6.1.3, 3.6.1.39, 3.6.1.5, 3.6.1.6, 3.6.1.9, 3.6.3.44, 3.6.4.1, 3.6.4.12, 3.6.4.13, 3.6.4.2, 3.6.4.8, 3.6.4.9), no gene assigned.
- H2O + CTP(3-) <=> H(+) + diphosphate(3-) + CMP in the intracellular. CTP diphosphohydrolase (diphosphate-forming) (EC 3.6.1.-, 3.6.1.19, 3.6.1.8), encoded by swp_1354.
- H2O + pseudouridine 5'-phosphate(2-) <=> uracil + D-ribose 5-phosphate in the intracellular. uracil hydro-lyase (adding D-ribose 5-phosphate;pseudouridine-5'-phosphate-forming) (EC 3.2.-.-, 4.2.1.70), encoded by MetaCyc_GH6V_862_MONOMER or MetaCyc_GH6V_1175_MONOMER or MetaCyc_GH6V_1309_MONOMER or MetaCyc_GH6V_1619_MONOMER or MetaCyc_GH6V_1810_MONOMER or MetaCyc_GH6V_1869_MONOMER or MetaCyc_GH6V_2988_MONOMER or MetaCyc_GH6V_3042_MONOMER or MetaCyc_GH6V_3437_MONOMER or MetaCyc_GH6V_3759_MONOMER or MetaCyc_GH6V_3832_MONOMER or MetaCyc_GH6V_4009_MONOMER or MetaCyc_GH6V_4163_MONOMER or MetaCyc_GH6V_4209_MONOMER.
- (6R)-5,10-methylenetetrahydrofolate + dUMP <=> dTMP + dihydrofolate(2-) in the intracellular. 5,10-Methylenetetrahydrofolate:dUMP C-methyltransferase (EC 2.1.1.45), encoded by swp_3793 or MetaCyc_GH6V_3690_MONOMER.
- dTDP + ADP <=> dTMP + ATP in the intracellular. ATP:dTMP phosphotransferase (EC 2.7.4.12, 2.7.4.9), encoded by swp_2832 or MetaCyc_GH6V_2773_MONOMER.
- H2O + dTMP <=> thymidine + phosphate in the intracellular. Thymidylate 5'-phosphohydrolase (EC 3.1.3.35, 3.1.3.5), encoded by swp_1361 or swp_1445 or swp_2520 or swp_2620 or swp_2845 or swp_4438.
- H(+) + dTMP + ADP <=> ATP + thymidine in the intracellular. ATP:thymidine 5'-phosphotransferase (EC 2.7.1.21), encoded by swp_3468 or MetaCyc_GH6V_3379_MONOMER.
- H2O + UDP-D-glucose(2-) <=> 2 H(+) + UMP(2-) + alpha-D-glucose 1-phosphate(2-) in the intracellular. UDP-glucose glucophosphohydrolase (EC 3.6.1.45, 3.6.1.8, 3.6.1.9), encoded by swp_1354.
- UDP + H2O <=> H(+) + UMP(2-) + phosphate in the intracellular. UDP phosphohydrolase (EC 3.1.3.31, 3.6.1.15, 3.6.1.22, 3.6.1.42, 3.6.1.5, 3.6.1.6, 3.6.1.9, 3.6.4.9), no gene assigned.
- orotate + succinate(2-) <=> (S)-dihydroorotate + fumarate(2-) in the intracellular. (S)-dihydroorotate:fumarate oxidoreductase (EC 1.3.98.1), encoded by swp_2810 or MetaCyc_GH6V_2751_MONOMER.
- H2O + (S)-dihydroorotate <=> H(+) + N-carbamoyl-L-aspartate(2-) in the intracellular. (S)-dihydroorotate amidohydrolase (EC 3.5.2.3), encoded by swp_4128 or MetaCyc_GH6V_4011_MONOMER.
- orotate + a quinol <=> a quinone + (S)-dihydroorotate in the intracellular. (S)-dihydroorotate:quinone oxidoreductase (EC 1.3.5.2), encoded by swp_2810.
- H(+) + NADH(2-) + orotate <=> (S)-dihydroorotate + NAD(+) in the intracellular. (S)-dihydroorotate:NAD+ oxidoreductase (EC 1.3.1.14, 1.3.3.2, 1.3.99.11), encoded by swp_2810 or MetaCyc_GH6V_2751_MONOMER.
- H2O + 2',3'-cyclic UMP <=> H(+) + 3'-UMP in the intracellular. 2',3'-Cyclic UMP 3'-nucleotidohydrolase (EC 3.1.4.16), encoded by swp_2972.
- H2O + 2',3'-cyclic CMP <=> H(+) + 3'-CMP in the intracellular. 2',3'-Cyclic CMP 3'-nucleotidohydrolase (EC 3.1.4.16), encoded by swp_2972.
- H(+) + pseudouridine 5'-phosphate(2-) + ADP <=> ATP + pseudouridine in the intracellular. ATP:pseudouridine 5'-phosphotransferase (EC 2.7.1.83), no gene assigned.
- H(+) + CDP + ATP <=> CTP(3-) + ADP in the intracellular. ATP:CDP phosphotransferase (EC 2.7.4.3, 2.7.4.6), encoded by swp_1704 or MetaCyc_GH6V_1654_MONOMER.
- H2O + CTP(3-) <=> H(+) + CDP + phosphate in the intracellular. CTP phosphohydrolase (EC 3.1.3.2, 3.1.3.8, 3.1.4.16, 3.1.4.37, 3.6.1.15, 3.6.1.28, 3.6.1.3, 3.6.1.5, 3.6.1.6, 3.6.1.9, 3.6.3.44, 3.6.4.1, 3.6.4.12, 3.6.4.13, 3.6.4.2, 3.6.4.8, 3.6.4.9), no gene assigned.
- CDP + ADP <=> ATP + CMP in the intracellular. ATP:CMP phosphotransferase (EC 2.7.4.14, 2.7.4.25, 2.7.4.3), encoded by swp_2489 or MetaCyc_GH6V_2438_MONOMER.
- H2O + CDP <=> H(+) + CMP + phosphate in the intracellular. CDP phosphohydrolase (EC 3.1.3.2, 3.1.3.31, 3.1.4.16, 3.1.4.37, 3.6.1.15, 3.6.1.5, 3.6.1.6, 3.6.1.9, 3.6.4.9), no gene assigned.

Genes: swp_2476, swp_2478, MetaCyc_GH6V_2427_MONOMER, MetaCyc_GH6V_2428_MONOMER, swp_3520, swp_2489, MetaCyc_GH6V_3428_MONOMER, MetaCyc_GH6V_2438_MONOMER, swp_1201, swp_1202, MetaCyc_GH6V_1158_MONOMER, swp_1130, MetaCyc_GH6V_1088_MONOMER, MetaCyc_GH6V_1159_MONOMER, swp_4128, MetaCyc_GH6V_4011_MONOMER, swp_2810, MetaCyc_GH6V_2751_MONOMER, swp_2197, MetaCyc_GH6V_2142_MONOMER, swp_1223, swp_0320, swp_2003, swp_2004, swp_2036, swp_1704, swp_1355, MetaCyc_GH6V_1304_MONOMER, swp_1819, MetaCyc_GH6V_1764_MONOMER, swp_2836, MetaCyc_GH6V_2777_MONOMER, swp_1361, swp_1445, swp_2520, swp_2620, swp_2845, swp_4438, swp_4702, MetaCyc_GH6V_4559_MONOMER, MetaCyc_GH6V_1654_MONOMER, swp_3037, MetaCyc_GH6V_2971_MONOMER, swp_2466, MetaCyc_GH6V_2417_MONOMER, swp_3165, swp_0016, swp_0906, swp_1716, swp_1976, swp_2303, swp_2688, swp_2831, swp_3319, swp_3506, swp_3917, swp_5074, swp_0954, MetaCyc_GH6V_919_MONOMER, swp_2201, swp_3678, MetaCyc_GH6V_2146_MONOMER, swp_2832, swp_3468, MetaCyc_GH6V_3379_MONOMER, swp_0461, swp_1232, swp_4435, swp_1230, MetaCyc_GH6V_1185_MONOMER, swp_3793, MetaCyc_GH6V_3690_MONOMER, MetaCyc_GH6V_2773_MONOMER, swp_2494, MetaCyc_GH6V_2443_MONOMER, swp_1354, swp_2972, MetaCyc_GH6V_1413_MONOMER, MetaCyc_GH6V_862_MONOMER, MetaCyc_GH6V_1175_MONOMER, MetaCyc_GH6V_1309_MONOMER, MetaCyc_GH6V_1619_MONOMER, MetaCyc_GH6V_1810_MONOMER, MetaCyc_GH6V_1869_MONOMER, MetaCyc_GH6V_2988_MONOMER, MetaCyc_GH6V_3042_MONOMER, MetaCyc_GH6V_3437_MONOMER, MetaCyc_GH6V_3759_MONOMER, MetaCyc_GH6V_3832_MONOMER, MetaCyc_GH6V_4009_MONOMER, MetaCyc_GH6V_4163_MONOMER, MetaCyc_GH6V_4209_MONOMER

Subsystem: Pyrimidine metabolism